Glycerophospholipid Metabolism in an organism or community that the file does not name (part 2 of 2)
Subsystem of iEC55989_1330 (pascalaldo/bigg_models_data), a genome-scale metabolic model of an organism or community that the file does not name. It holds 246 reactions and 24 genes.

124. 2-acyl-glycerophospho-ethanolamine acyltransferase (n-C18:1)
   2-Acyl-sn-glycero-3-phosphoethanolamine (n-C18:1) + ATP + octadecenoate (n-C18:1) => Diphosphate + phosphatidylethanolamine (dioctadec-11-enoyl, n-C18:1) + AMP  (cytosol)
   Genes: EC55989_3112

125. 2-acyl-glycerophospho-glycerol acyltransferase (n-C18:1)
   2-Acyl-sn-glycero-3-phosphoglycerol (n-C18:1) + ATP + octadecenoate (n-C18:1) => Diphosphate + Phosphatidylglycerol (dioctadec-11-enoyl, n-C18:1) + AMP  (cytosol)
   Genes: EC55989_3112

126. aldose reductase (acetol)
   H+ + Acetol + NADH => (R)-Propane-1,2-diol + NAD+  (cytosol)
   Genes: EC55989_4428

127. Glycerophosphodiester phosphodiesterase (Glycerophosphocholine), EC 3.1.4.2, 3.1.4.46
   H2O + sn-Glycero-3-phosphocholine => H+ + Choline + Glycerol 3-phosphate  (cytosol)
   Genes: EC55989_3857

128. Glycerophosphodiester phosphodiesterase (Glycerophosphocholine), EC 3.1.4.2, 3.1.4.46
   sn-Glycero-3-phosphocholine + H2O => Choline + H+ + Glycerol 3-phosphate  (periplasm)
   Genes: EC55989_2488

129. Glycerophosphodiester phosphodiesterase (Glycerophosphoserine), EC 3.1.4.46
   H2O + Glycerophosphoserine => H+ + L-Serine + Glycerol 3-phosphate  (cytosol)
   Genes: EC55989_3857

130. Glycerophosphodiester phosphodiesterase (Glycerophosphoserine), EC 3.1.4.46
   Glycerophosphoserine + H2O => L-Serine + H+ + Glycerol 3-phosphate  (periplasm)
   Genes: EC55989_2488

131. Glycerophosphodiester phosphodiesterase (Glycerophosphoinositol), EC 3.1.4.44
   H2O + sn-Glycero-3-phospho-1-inositol => H+ + myo-Inositol + Glycerol 3-phosphate  (cytosol)
   Genes: EC55989_3857

132. Glycerophosphodiester phosphodiesterase (Glycerophosphoinositol), EC 3.1.4.44
   sn-Glycero-3-phospho-1-inositol + H2O => myo-Inositol + H+ + Glycerol 3-phosphate  (periplasm)
   Genes: EC55989_2488

133. Lysophospholipase L2 (2-acylglycerophosphotidate, n-C12:0), EC 3.1.1.5
   2-dodecanoyl-sn-glycerol 3-phosphate + H2O => Dodecanoate (n-C12:0) + 2 H+ + Glycerol 3-phosphate  (cytosol)
   Genes: EC55989_4302

134. Lysophospholipase L2 (2-acylglycerophosphotidate, n-C14:0), EC 3.1.1.5
   H2O + 2-tetradecanoyl-sn-glycerol 3-phosphate => 2 H+ + tetradecanoate (n-C14:0) + Glycerol 3-phosphate  (cytosol)
   Genes: EC55989_4302

135. Lysophospholipase L2 (2-acylglycerophosphotidate, n-C14:1), EC 3.1.1.5
   2-tetradec-7-enoyl-sn-glycerol 3-phosphate + H2O => 2 H+ + tetradecenoate (n-C14:1) + Glycerol 3-phosphate  (cytosol)
   Genes: EC55989_4302

136. Lysophospholipase L2 (2-acylglycerophosphotidate, n-C16:0), EC 3.1.1.5
   H2O + 2-hexadecanoyl-sn-glycerol 3-phosphate => 2 H+ + Hexadecanoate (n-C16:0) + Glycerol 3-phosphate  (cytosol)
   Genes: EC55989_4302

137. Lysophospholipase L2 (2-acylglycerophosphotidate, n-C16:1)
   2-hexadec-9-enoyl-sn-glycerol 3-phosphate + H2O => 2 H+ + Glycerol 3-phosphate + Hexadecenoate (n-C16:1)  (cytosol)
   Genes: EC55989_4302

138. Lysophospholipase L2 (2-acylglycerophosphotidate, n-C18:0), EC 3.1.1.5
   H2O + 2-octadecanoyl-sn-glycerol 3-phosphate => 2 H+ + octadecanoate (n-C18:0) + Glycerol 3-phosphate  (cytosol)
   Genes: EC55989_4302

139. Lysophospholipase L2 (2-acylglycerophosphotidate, n-C18:1)
   H2O + 2-octadec-11-enoyl-sn-glycerol 3-phosphate => 2 H+ + Glycerol 3-phosphate + octadecenoate (n-C18:1)  (cytosol)
   Genes: EC55989_4302

140. Lysophospholipase L2 (2-acylglycerophosphoethanolamine, n-C12:0)
   2-Acyl-sn-glycero-3-phosphoethanolamine (n-C12:0) + H2O => Dodecanoate (n-C12:0) + H+ + sn-Glycero-3-phosphoethanolamine  (cytosol)
   Genes: EC55989_4302

141. Lysophospholipase L2 (2-acylglycerophosphoethanolamine, n-C14:0)
   H2O + 2-Acyl-sn-glycero-3-phosphoethanolamine (n-C14:0) => H+ + sn-Glycero-3-phosphoethanolamine + tetradecanoate (n-C14:0)  (cytosol)
   Genes: EC55989_4302

142. Lysophospholipase L2 (2-acylglycerophosphoethanolamine, n-C14:1)
   2-Acyl-sn-glycero-3-phosphoethanolamine (n-C14:1) + H2O => sn-Glycero-3-phosphoethanolamine + H+ + tetradecenoate (n-C14:1)  (cytosol)
   Genes: EC55989_4302

143. Lysophospholipase L2 (2-acylglycerophosphoethanolamine, n-C16:0), EC 3.1.1.5
   2-Acyl-sn-glycero-3-phosphoethanolamine (n-C16:0) + H2O => H+ + sn-Glycero-3-phosphoethanolamine + Hexadecanoate (n-C16:0)  (cytosol)
   Genes: EC55989_4302

144. Lysophospholipase L2 (2-acylglycerophosphoethanolamine, n-C16:1)
   2-Acyl-sn-glycero-3-phosphoethanolamine (n-C16:1) + H2O => H+ + sn-Glycero-3-phosphoethanolamine + Hexadecenoate (n-C16:1)  (cytosol)
   Genes: EC55989_4302

145. Lysophospholipase L2 (2-acylglycerophosphoethanolamine, n-C18:0), EC 3.1.1.5
   H2O + 2-Acyl-sn-glycero-3-phosphoethanolamine (n-C18:0) => H+ + sn-Glycero-3-phosphoethanolamine + octadecanoate (n-C18:0)  (cytosol)
   Genes: EC55989_4302

146. Lysophospholipase L2 (2-acylglycerophosphoethanolamine, n-C18:1)
   2-Acyl-sn-glycero-3-phosphoethanolamine (n-C18:1) + H2O => H+ + sn-Glycero-3-phosphoethanolamine + octadecenoate (n-C18:1)  (cytosol)
   Genes: EC55989_4302

147. Lysophospholipase L2 (2-acylglycerophosphoglycerol, n-C12:0)
   H2O + 2-Acyl-sn-glycero-3-phosphoglycerol (n-C12:0) => Dodecanoate (n-C12:0) + H+ + Glycerophosphoglycerol  (cytosol)
   Genes: EC55989_4302

148. Lysophospholipase L2 (2-acylglycerophosphoglycerol, n-C14:0)
   2-Acyl-sn-glycero-3-phosphoglycerol (n-C14:0) + H2O => H+ + tetradecanoate (n-C14:0) + Glycerophosphoglycerol  (cytosol)
   Genes: EC55989_4302

149. Lysophospholipase L2 (2-acylglycerophosphoglycerol, n-C14:1)
   H2O + 2-Acyl-sn-glycero-3-phosphoglycerol (n-C14:1) => H+ + tetradecenoate (n-C14:1) + Glycerophosphoglycerol  (cytosol)
   Genes: EC55989_4302

150. Lysophospholipase L2 (2-acylglycerophosphoglycerol, n-C16:0)
   H2O + 2-Acyl-sn-glycero-3-phosphoglycerol (n-C16:0) => H+ + Glycerophosphoglycerol + Hexadecanoate (n-C16:0)  (cytosol)
   Genes: EC55989_4302

151. Lysophospholipase L2 (2-acylglycerophosphoglycerol, n-C16:1)
   H2O + 2-Acyl-sn-glycero-3-phosphoglycerol (n-C16:1) => H+ + Glycerophosphoglycerol + Hexadecenoate (n-C16:1)  (cytosol)
   Genes: EC55989_4302

152. Lysophospholipase L2 (2-acylglycerophosphoglycerol, n-C18:0)
   2-Acyl-sn-glycero-3-phosphoglycerol (n-C18:0) + H2O => H+ + octadecanoate (n-C18:0) + Glycerophosphoglycerol  (cytosol)
   Genes: EC55989_4302

153. Lysophospholipase L2 (2-acylglycerophosphoglycerol, n-C18:1)
   H2O + 2-Acyl-sn-glycero-3-phosphoglycerol (n-C18:1) => H+ + Glycerophosphoglycerol + octadecenoate (n-C18:1)  (cytosol)
   Genes: EC55989_4302

154. phosphatidylglycerol phosphate phosphatase (periplasm, n-C14:0), EC 3.1.3.27
   Phosphatidylglycerophosphate (didodecanoyl, n-C12:0) + H2O => Phosphate + Phosphatidylglycerol (didodecanoyl, n-C12:0)  (periplasm)
   Genes: EC55989_0428 or EC55989_1439

155. cardiolipin synthase (periplasmic, n-C12:0)
   2 Phosphatidylglycerol (didodecanoyl, n-C12:0) <=> Glycerol + cardiolipin (tetradodecanoyl, n-C12:0)  (periplasm)
   Genes: EC55989_0833 or EC55989_1346

156. cardiolipin hydrolase (periplasm, n-C12:0)
   cardiolipin (tetradodecanoyl, n-C12:0) + H2O => 1,2-didodecanoyl-sn-glycerol 3-phosphate + Phosphatidylglycerol (didodecanoyl, n-C12:0) + H+  (periplasm)

157. Phosphatidate phosphatase (periplasmic, n-C12:0)
   1,2-didodecanoyl-sn-glycerol 3-phosphate + H2O => Phosphate + 1,2-Diacyl-sn-glycerol (didodecanoyl, n-C12:0)  (periplasm)
   Genes: EC55989_1439

158. Phospholipase A1 (phosphatidate, n-C12:0) (periplasm), EC 3.1.1.32
   1,2-didodecanoyl-sn-glycerol 3-phosphate + H2O => Dodecanoate (n-C12:0) + 2-dodecanoyl-sn-glycerol 3-phosphate  (periplasm)
   Genes: EC55989_4298

159. Phospholipase A2 (phosphatidate, n-C12:0) (periplasm), EC 3.1.1.4
   1,2-didodecanoyl-sn-glycerol 3-phosphate + H2O => Dodecanoate (n-C12:0) + H+ + 1-dodecanoyl-sn-glycerol 3-phosphate  (periplasm)
   Genes: EC55989_4298

160. Lysophospholipase L1 (2-acylglycerophosphotidate, n-C12:0) (periplasm), EC 3.1.1.5
   H2O + 1-dodecanoyl-sn-glycerol 3-phosphate => Glycerol 3-phosphate + Dodecanoate (n-C12:0) + H+  (periplasm)
   Genes: EC55989_0507

161. Phospholipase A1 (phosphatidylglycerol, n-C12:0) (periplasm)
   Phosphatidylglycerol (didodecanoyl, n-C12:0) + H2O => 2-Acyl-sn-glycero-3-phosphoglycerol (n-C12:0) + Dodecanoate (n-C12:0) + H+  (periplasm)
   Genes: EC55989_4298

162. Phospholipase A2 (phosphatidylglycerol, n-C12:0) (periplasm)
   Phosphatidylglycerol (didodecanoyl, n-C12:0) + H2O => 1-Acyl-sn-glycero-3-phosphoglycerol (n-C12:0) + Dodecanoate (n-C12:0) + H+  (periplasm)
   Genes: EC55989_4298

163. Lysophospholipase L1 (2-acylglycerophosphoglycerol, n-C12:0) (periplasm)
   1-Acyl-sn-glycero-3-phosphoglycerol (n-C12:0) + H2O => Glycerophosphoglycerol + Dodecanoate (n-C12:0) + H+  (periplasm)
   Genes: EC55989_0507

164. Glycerophosphodiester phosphodiesterase (Glycerophosphoglycerol), EC 3.1.4.46
   Glycerophosphoglycerol + H2O => Glycerol + H+ + Glycerol 3-phosphate  (periplasm)
   Genes: EC55989_2488

165. cardiolipin synthase (periplasmic, n-C14:0)
   2 Phosphatidylglycerol (ditetradecanoyl, n-C14:0) <=> cardiolipin (tetratetradecanoyl, n-C14:0) + Glycerol  (periplasm)
   Genes: EC55989_1346 or EC55989_0833

166. cardiolipin hydrolase (periplasm, n-C14:0)
   H2O + cardiolipin (tetratetradecanoyl, n-C14:0) => 1,2-ditetradecanoyl-sn-glycerol 3-phosphate + Phosphatidylglycerol (ditetradecanoyl, n-C14:0) + H+  (periplasm)

167. Phosphatidate phosphatase (periplasmic, n-C14:0)
   1,2-ditetradecanoyl-sn-glycerol 3-phosphate + H2O => Phosphate + 1,2-Diacyl-sn-glycerol (ditetradecanoyl, n-C14:0)  (periplasm)
   Genes: EC55989_1439

168. Phospholipase A1 (phosphatidate, n-C14:0) (periplasm), EC 3.1.1.32
   1,2-ditetradecanoyl-sn-glycerol 3-phosphate + H2O => tetradecanoate (n-C14:0) + 2-tetradecanoyl-sn-glycerol 3-phosphate  (periplasm)
   Genes: EC55989_4298

169. Phospholipase A2 (phosphatidate, n-C14:0) (periplasm), EC 3.1.1.4
   1,2-ditetradecanoyl-sn-glycerol 3-phosphate + H2O => tetradecanoate (n-C14:0) + 1-tetradecanoyl-sn-glycerol 3-phosphate + H+  (periplasm)
   Genes: EC55989_4298

170. Lysophospholipase L1 (2-acylglycerophosphotidate, n-C14:0) (periplasm), EC 3.1.1.5
   1-tetradecanoyl-sn-glycerol 3-phosphate + H2O => tetradecanoate (n-C14:0) + H+ + Glycerol 3-phosphate  (periplasm)
   Genes: EC55989_0507

171. Phospholipase A1 (phosphatidylglycerol, n-C14:0) (periplasm)
   Phosphatidylglycerol (ditetradecanoyl, n-C14:0) + H2O => 2-Acyl-sn-glycero-3-phosphoglycerol (n-C14:0) + tetradecanoate (n-C14:0) + H+  (periplasm)
   Genes: EC55989_4298

172. Phospholipase A2 (phosphatidylglycerol, n-C14:0) (periplasm)
   Phosphatidylglycerol (ditetradecanoyl, n-C14:0) + H2O => 1-Acyl-sn-glycero-3-phosphoglycerol (n-C14:0) + tetradecanoate (n-C14:0) + H+  (periplasm)
   Genes: EC55989_4298

173. Lysophospholipase L1 (2-acylglycerophosphoglycerol, n-C14:0) (periplasm)
   H2O + 1-Acyl-sn-glycero-3-phosphoglycerol (n-C14:0) => tetradecanoate (n-C14:0) + H+ + Glycerophosphoglycerol  (periplasm)
   Genes: EC55989_0507

174. cardiolipin synthase (periplasmic, n-C14:1)
   2 Phosphatidylglycerol (ditetradec-7-enoyl, n-C14:1) <=> cardiolipin (tetratetradec-7-enoyl, n-C14:1) + Glycerol  (periplasm)
   Genes: EC55989_0833 or EC55989_1346

175. cardiolipin hydrolase (periplasm, n-C14:1)
   cardiolipin (tetratetradec-7-enoyl, n-C14:1) + H2O => 1,2-ditetradec-7-enoyl-sn-glycerol 3-phosphate + Phosphatidylglycerol (ditetradec-7-enoyl, n-C14:1) + H+  (periplasm)

176. Phosphatidate phosphatase (periplasmic, n-C14:1)
   1,2-ditetradec-7-enoyl-sn-glycerol 3-phosphate + H2O => 1,2-Diacyl-sn-glycerol (ditetradec-7-enoyl, n-C14:1) + Phosphate  (periplasm)
   Genes: EC55989_1439

177. Phospholipase A1 (phosphatidate, n-C14:1) (periplasm), EC 3.1.1.32
   1,2-ditetradec-7-enoyl-sn-glycerol 3-phosphate + H2O => tetradecenoate (n-C14:1) + 2-tetradec-7-enoyl-sn-glycerol 3-phosphate  (periplasm)
   Genes: EC55989_4298

178. Phospholipase A2 (phosphatidate, n-C14:1) (periplasm), EC 3.1.1.4
   1,2-ditetradec-7-enoyl-sn-glycerol 3-phosphate + H2O => tetradecenoate (n-C14:1) + H+ + 1-tetradec-7-enoyl-sn-glycerol 3-phosphate  (periplasm)
   Genes: EC55989_4298

179. Lysophospholipase L1 (2-acylglycerophosphotidate, n-C14:1) (periplasm), EC 3.1.1.5
   H2O + 1-tetradec-7-enoyl-sn-glycerol 3-phosphate => tetradecenoate (n-C14:1) + H+ + Glycerol 3-phosphate  (periplasm)
   Genes: EC55989_0507

180. Phospholipase A1 (phosphatidylglycerol, n-C14:1) (periplasm)
   Phosphatidylglycerol (ditetradec-7-enoyl, n-C14:1) + H2O => tetradecenoate (n-C14:1) + 2-Acyl-sn-glycero-3-phosphoglycerol (n-C14:1) + H+  (periplasm)
   Genes: EC55989_4298

181. Phospholipase A2 (phosphatidylglycerol, n-C14:1) (periplasm)
   Phosphatidylglycerol (ditetradec-7-enoyl, n-C14:1) + H2O => tetradecenoate (n-C14:1) + 1-Acyl-sn-glycero-3-phosphoglycerol (n-C14:1) + H+  (periplasm)
   Genes: EC55989_4298

182. Lysophospholipase L1 (2-acylglycerophosphoglycerol, n-C14:1) (periplasm)
   1-Acyl-sn-glycero-3-phosphoglycerol (n-C14:1) + H2O => Glycerophosphoglycerol + tetradecenoate (n-C14:1) + H+  (periplasm)
   Genes: EC55989_0507

183. cardiolipin synthase (periplasmic, n-C16:0)
   2 Phosphatidylglycerol (dihexadecanoyl, n-C16:0) <=> cardiolipin (tetrahexadecanoyl, n-C16:0) + Glycerol  (periplasm)
   Genes: EC55989_0833 or EC55989_1346

184. cardiolipin hydrolase (periplasm, n-C16:0)
   cardiolipin (tetrahexadecanoyl, n-C16:0) + H2O => H+ + 1,2-dihexadecanoyl-sn-glycerol 3-phosphate + Phosphatidylglycerol (dihexadecanoyl, n-C16:0)  (periplasm)

185. Phosphatidate phosphatase (periplasmic, n-C16:0), EC 3.1.3.4
   H2O + 1,2-dihexadecanoyl-sn-glycerol 3-phosphate => Phosphate + 1,2-Diacyl-sn-glycerol (dihexadecanoyl, n-C16:0)  (periplasm)
   Genes: EC55989_1439

186. Phospholipase A1 (phosphatidate, n-C16:0) (periplasm), EC 3.1.1.32
   H2O + 1,2-dihexadecanoyl-sn-glycerol 3-phosphate => Hexadecanoate (n-C16:0) + 2-hexadecanoyl-sn-glycerol 3-phosphate  (periplasm)
   Genes: EC55989_4298

187. Phospholipase A2 (phosphatidate, n-C16:0) (periplasm), EC 3.1.1.4
   H2O + 1,2-dihexadecanoyl-sn-glycerol 3-phosphate => Hexadecanoate (n-C16:0) + 1-hexadecanoyl-sn-glycerol 3-phosphate + H+  (periplasm)
   Genes: EC55989_4298

188. Lysophospholipase L1 (2-acylglycerophosphotidate, n-C16:0) (periplasm), EC 3.1.1.5
   H2O + 1-hexadecanoyl-sn-glycerol 3-phosphate => H+ + Hexadecanoate (n-C16:0) + Glycerol 3-phosphate  (periplasm)
   Genes: EC55989_0507

189. Phospholipase A1 (phosphatidylglycerol, n-C16:0) (periplasm)
   Phosphatidylglycerol (dihexadecanoyl, n-C16:0) + H2O => Hexadecanoate (n-C16:0) + 2-Acyl-sn-glycero-3-phosphoglycerol (n-C16:0) + H+  (periplasm)
   Genes: EC55989_4298

190. Phospholipase A2 (phosphatidylglycerol, n-C16:0) (periplasm)
   H2O + Phosphatidylglycerol (dihexadecanoyl, n-C16:0) => Hexadecanoate (n-C16:0) + 1-Acyl-sn-glycero-3-phosphoglycerol (n-C16:0) + H+  (periplasm)
   Genes: EC55989_4298

191. Lysophospholipase L1 (2-acylglycerophosphoglycerol, n-C16:0) (periplasm)
   1-Acyl-sn-glycero-3-phosphoglycerol (n-C16:0) + H2O => Glycerophosphoglycerol + Hexadecanoate (n-C16:0) + H+  (periplasm)
   Genes: EC55989_0507

192. cardiolipin synthase (periplasmic, n-C16:1)
   2 Phosphatidylglycerol (dihexadec-9-enoyl, n-C16:1) <=> cardiolipin (tetrahexadec-9-enoyl, n-C16:1) + Glycerol  (periplasm)
   Genes: EC55989_1346 or EC55989_0833

193. cardiolipin hydrolase (periplasm, n-C16:1)
   cardiolipin (tetrahexadec-9-enoyl, n-C16:1) + H2O => Phosphatidylglycerol (dihexadec-9-enoyl, n-C16:1) + H+ + 1,2-dihexadec-9-enoyl-sn-glycerol 3-phosphate  (periplasm)

194. Phosphatidate phosphatase (periplasmic, n-C16:1)
   H2O + 1,2-dihexadec-9-enoyl-sn-glycerol 3-phosphate => 1,2-Diacyl-sn-glycerol (dihexadec-9-enoyl, n-C16:1) + Phosphate  (periplasm)
   Genes: EC55989_1439

195. Phospholipase A1 (phosphatidate, n-C16:1) (periplasm)
   H2O + 1,2-dihexadec-9-enoyl-sn-glycerol 3-phosphate => Hexadecenoate (n-C16:1) + 2-hexadec-9-enoyl-sn-glycerol 3-phosphate  (periplasm)
   Genes: EC55989_4298

196. Phospholipase A2 (phosphatidate, n-C16:1) (periplasm)
   H2O + 1,2-dihexadec-9-enoyl-sn-glycerol 3-phosphate => Hexadecenoate (n-C16:1) + 1-hexadec-9-enoyl-sn-glycerol 3-phosphate + H+  (periplasm)
   Genes: EC55989_4298

197. Lysophospholipase L1 (2-acylglycerophosphotidate, n-C16:1) (periplasm)
   1-hexadec-9-enoyl-sn-glycerol 3-phosphate + H2O => Hexadecenoate (n-C16:1) + H+ + Glycerol 3-phosphate  (periplasm)
   Genes: EC55989_0507

198. Phospholipase A1 (phosphatidylglycerol, n-C16:1) (periplasm)
   Phosphatidylglycerol (dihexadec-9-enoyl, n-C16:1) + H2O => Hexadecenoate (n-C16:1) + H+ + 2-Acyl-sn-glycero-3-phosphoglycerol (n-C16:1)  (periplasm)
   Genes: EC55989_4298

199. Phospholipase A2 (phosphatidylglycerol, n-C16:1) (periplasm)
   Phosphatidylglycerol (dihexadec-9-enoyl, n-C16:1) + H2O => Hexadecenoate (n-C16:1) + 1-Acyl-sn-glycero-3-phosphoglycerol (n-C16:1) + H+  (periplasm)
   Genes: EC55989_4298

200. Lysophospholipase L1 (2-acylglycerophosphoglycerol, n-C16:1) (periplasm)
   1-Acyl-sn-glycero-3-phosphoglycerol (n-C16:1) + H2O => Hexadecenoate (n-C16:1) + Glycerophosphoglycerol + H+  (periplasm)
   Genes: EC55989_0507

201. cardiolipin synthase (periplasmic, n-C18:0)
   2 Phosphatidylglycerol (dioctadecanoyl, n-C18:0) <=> cardiolipin (tetraoctadecanoyl, n-C18:0) + Glycerol  (periplasm)
   Genes: EC55989_0833 or EC55989_1346

202. cardiolipin hydrolase (periplasm, n-C18:0)
   cardiolipin (tetraoctadecanoyl, n-C18:0) + H2O => 1,2-dioctadecanoyl-sn-glycerol 3-phosphate + Phosphatidylglycerol (dioctadecanoyl, n-C18:0) + H+  (periplasm)

203. Phosphatidate phosphatase (periplasmic, n-C18:0)
   1,2-dioctadecanoyl-sn-glycerol 3-phosphate + H2O => Phosphate + 1,2-Diacyl-sn-glycerol (dioctadecanoyl, n-C18:0)  (periplasm)
   Genes: EC55989_1439

204. Phospholipase A1 (phosphatidate, n-C18:0) (periplasm), EC 3.1.1.32
   1,2-dioctadecanoyl-sn-glycerol 3-phosphate + H2O => octadecanoate (n-C18:0) + 2-octadecanoyl-sn-glycerol 3-phosphate  (periplasm)
   Genes: EC55989_4298

205. Phospholipase A2 (phosphatidate, n-C18:0) (periplasm), EC 3.1.1.4
   1,2-dioctadecanoyl-sn-glycerol 3-phosphate + H2O => octadecanoate (n-C18:0) + H+ + 1-octadecanoyl-sn-glycerol 3-phosphate  (periplasm)
   Genes: EC55989_4298

206. Lysophospholipase L1 (2-acylglycerophosphotidate, n-C18:0) (periplasm), EC 3.1.1.5
   H2O + 1-octadecanoyl-sn-glycerol 3-phosphate => octadecanoate (n-C18:0) + H+ + Glycerol 3-phosphate  (periplasm)
   Genes: EC55989_0507

207. Phospholipase A1 (phosphatidylglycerol, n-C18:0) (periplasm)
   Phosphatidylglycerol (dioctadecanoyl, n-C18:0) + H2O => 2-Acyl-sn-glycero-3-phosphoglycerol (n-C18:0) + octadecanoate (n-C18:0) + H+  (periplasm)
   Genes: EC55989_4298

208. Phospholipase A2 (phosphatidylglycerol, n-C18:0) (periplasm)
   Phosphatidylglycerol (dioctadecanoyl, n-C18:0) + H2O => 1-Acyl-sn-glycero-3-phosphoglycerol (n-C18:0) + octadecanoate (n-C18:0) + H+  (periplasm)
   Genes: EC55989_4298

209. Lysophospholipase L1 (2-acylglycerophosphoglycerol, n-C18:0) (periplasm)
   1-Acyl-sn-glycero-3-phosphoglycerol (n-C18:0) + H2O => octadecanoate (n-C18:0) + Glycerophosphoglycerol + H+  (periplasm)
   Genes: EC55989_0507

210. cardiolipin synthase (periplasmic, n-C18:1)
   2 Phosphatidylglycerol (dioctadec-11-enoyl, n-C18:1) <=> cardiolipin (tetraoctadec-11-enoyl, n-C18:1) + Glycerol  (periplasm)
   Genes: EC55989_0833 or EC55989_1346

211. cardiolipin hydrolase (periplasm, n-C18:1)
   cardiolipin (tetraoctadec-11-enoyl, n-C18:1) + H2O => Phosphatidylglycerol (dioctadec-11-enoyl, n-C18:1) + H+ + 1,2-dioctadec-11-enoyl-sn-glycerol 3-phosphate  (periplasm)

212. Phosphatidate phosphatase (periplasmic, n-C18:1)
   H2O + 1,2-dioctadec-11-enoyl-sn-glycerol 3-phosphate => 1,2-Diacyl-sn-glycerol (dioctadec-11-enoyl, n-C18:1) + Phosphate  (periplasm)
   Genes: EC55989_1439

213. Phospholipase A1 (phosphatidate, n-C18:1) (periplasm)
   1,2-dioctadec-11-enoyl-sn-glycerol 3-phosphate + H2O => octadecenoate (n-C18:1) + 2-octadec-11-enoyl-sn-glycerol 3-phosphate  (periplasm)
   Genes: EC55989_4298

214. Phospholipase A2 (phosphatidate, n-C18:1) (periplasm)
   1,2-dioctadec-11-enoyl-sn-glycerol 3-phosphate + H2O => octadecenoate (n-C18:1) + 1-octadec-11-enoyl-sn-glycerol 3-phosphate + H+  (periplasm)
   Genes: EC55989_4298

215. Lysophospholipase L1 (2-acylglycerophosphotidate, n-C18:1) (periplasm)
   H2O + 1-octadec-11-enoyl-sn-glycerol 3-phosphate => octadecenoate (n-C18:1) + H+ + Glycerol 3-phosphate  (periplasm)
   Genes: EC55989_0507

216. Phospholipase A1 (phosphatidylglycerol, n-C18:1) (periplasm)
   Phosphatidylglycerol (dioctadec-11-enoyl, n-C18:1) + H2O => octadecenoate (n-C18:1) + 2-Acyl-sn-glycero-3-phosphoglycerol (n-C18:1) + H+  (periplasm)
   Genes: EC55989_4298

217. Phospholipase A2 (phosphatidylglycerol, n-C18:1) (periplasm)
   Phosphatidylglycerol (dioctadec-11-enoyl, n-C18:1) + H2O => H+ + octadecenoate (n-C18:1) + 1-Acyl-sn-glycero-3-phosphoglycerol (n-C18:1)  (periplasm)
   Genes: EC55989_4298

218. Lysophospholipase L1 (2-acylglycerophosphoglycerol, n-C18:1) (periplasm)
   H2O + 1-Acyl-sn-glycero-3-phosphoglycerol (n-C18:1) => Glycerophosphoglycerol + octadecenoate (n-C18:1) + H+  (periplasm)
   Genes: EC55989_0507

219. phosphatidylglycerol phosphate phosphatase (periplasm, n-C14:0)
   H2O + Phosphatidylglycerophosphate (ditetradecanoyl, n-C14:0) => Phosphatidylglycerol (ditetradecanoyl, n-C14:0) + Phosphate  (periplasm)
   Genes: EC55989_0428 or EC55989_1439

220. phosphatidylglycerol phosphate phosphatase (periplasm, n-C14:1)
   Phosphatidylglycerophosphate (ditetradec-7-enoyl, n-C14:1) + H2O => Phosphate + Phosphatidylglycerol (ditetradec-7-enoyl, n-C14:1)  (periplasm)
   Genes: EC55989_0428 or EC55989_1439

221. phosphatidylglycerol phosphate phosphatase (periplasm, n-C16:0), EC 3.1.3.27
   Phosphatidylglycerophosphate (dihexadecanoyl, n-C16:0) + H2O => Phosphate + Phosphatidylglycerol (dihexadecanoyl, n-C16:0)  (periplasm)
   Genes: EC55989_0428 or EC55989_1439

222. phosphatidylglycerol phosphate phosphatase (periplasm, n-C16:1), EC 3.1.3.27
   H2O + Phosphatidylglycerophosphate (dihexadec-9-enoyl, n-C16:1) => Phosphatidylglycerol (dihexadec-9-enoyl, n-C16:1) + Phosphate  (periplasm)
   Genes: EC55989_0428 or EC55989_1439

223. phosphatidylglycerol phosphate phosphatase (periplasm, n-C18:0), EC 3.1.3.27
   H2O + Phosphatidylglycerophosphate (dioctadecanoyl, n-C18:0) => Phosphatidylglycerol (dioctadecanoyl, n-C18:0) + Phosphate  (periplasm)
   Genes: EC55989_0428 or EC55989_1439

224. phosphatidylglycerol phosphate phosphatase (periplasm, n-C18:1), EC 3.1.3.27
   Phosphatidylglycerophosphate (dioctadec-11-enoyl, n-C18:1) + H2O => Phosphatidylglycerol (dioctadec-11-enoyl, n-C18:1) + Phosphate  (periplasm)
   Genes: EC55989_0428 or EC55989_1439

225. Phospholipase A1 (phosphatidylethanolamine, n-C12:0) (periplasm)
   phosphatidylethanolamine (didodecanoyl, n-C12:0) + H2O => Dodecanoate (n-C12:0) + H+ + 2-Acyl-sn-glycero-3-phosphoethanolamine (n-C12:0)  (periplasm)
   Genes: EC55989_4298

226. Phospholipase A1 (phosphatidylethanolamine, n-C14:0) (periplasm)
   phosphatidylethanolamine (ditetradecanoyl, n-C14:0) + H2O => 2-Acyl-sn-glycero-3-phosphoethanolamine (n-C14:0) + tetradecanoate (n-C14:0) + H+  (periplasm)
   Genes: EC55989_4298

227. Phospholipase A1 (phosphatidylethanolamine, n-C14:1) (periplasm)
   phosphatidylethanolamine (ditetradec-7-enoyl, n-C14:1) + H2O => tetradecenoate (n-C14:1) + H+ + 2-Acyl-sn-glycero-3-phosphoethanolamine (n-C14:1)  (periplasm)
   Genes: EC55989_4298

228. Phospholipase A1 (phosphatidylethanolamine, n-C16:0) (periplasm), EC 3.1.1.32
   H2O + phosphatidylethanolamine (dihexadecanoyl, n-C16:0) => H+ + 2-Acyl-sn-glycero-3-phosphoethanolamine (n-C16:0) + Hexadecanoate (n-C16:0)  (periplasm)
   Genes: EC55989_4298

229. Phospholipase A1 (phosphatidylethanolamine, n-C16:1) (periplasm)
   phosphatidylethanolamine (dihexadec-9enoyl, n-C16:1) + H2O => 2-Acyl-sn-glycero-3-phosphoethanolamine (n-C16:1) + Hexadecenoate (n-C16:1) + H+  (periplasm)
   Genes: EC55989_4298

230. Phospholipase A1 (phosphatidylethanolamine, n-C18:0) (periplasm), EC 3.1.1.32
   phosphatidylethanolamine (dioctadecanoyl, n-C18:0) + H2O => octadecanoate (n-C18:0) + 2-Acyl-sn-glycero-3-phosphoethanolamine (n-C18:0) + H+  (periplasm)
   Genes: EC55989_4298

231. Phospholipase A1 (phosphatidylethanolamine, n-C18:1) (periplasm)
   H2O + phosphatidylethanolamine (dioctadec-11-enoyl, n-C18:1) => 2-Acyl-sn-glycero-3-phosphoethanolamine (n-C18:1) + octadecenoate (n-C18:1) + H+  (periplasm)
   Genes: EC55989_4298

232. Phospholipase A2 (phosphatidylethanolamine, n-C12:0) (periplasm)
   phosphatidylethanolamine (didodecanoyl, n-C12:0) + H2O => 1-Acyl-sn-glycero-3-phosphoethanolamine (n-C12:0) + Dodecanoate (n-C12:0) + H+  (periplasm)
   Genes: EC55989_4298

233. Lysophospholipase L1 (2-acylglycerophosphoethanolamine, n-C12:0) (periplasm)
   1-Acyl-sn-glycero-3-phosphoethanolamine (n-C12:0) + H2O => Dodecanoate (n-C12:0) + H+ + sn-Glycero-3-phosphoethanolamine  (periplasm)
   Genes: EC55989_0507

234. Glycerophosphodiester phosphodiesterase (Glycerophosphoethanolamine), EC 3.1.4.2, 3.1.4.46
   H2O + sn-Glycero-3-phosphoethanolamine => H+ + Ethanolamine + Glycerol 3-phosphate  (periplasm)
   Genes: EC55989_2488

235. Phospholipase A2 (phosphatidylethanolamine, n-C14:0) (periplasm)
   phosphatidylethanolamine (ditetradecanoyl, n-C14:0) + H2O => tetradecanoate (n-C14:0) + H+ + 1-Acyl-sn-glycero-3-phosphoethanolamine (n-C14:0)  (periplasm)
   Genes: EC55989_4298

236. Lysophospholipase L1 (2-acylglycerophosphoethanolamine, n-C14:0) (periplasm)
   H2O + 1-Acyl-sn-glycero-3-phosphoethanolamine (n-C14:0) => tetradecanoate (n-C14:0) + H+ + sn-Glycero-3-phosphoethanolamine  (periplasm)
   Genes: EC55989_0507

237. Phospholipase A2 (phosphatidylethanolamine, n-C14:1) (periplasm)
   phosphatidylethanolamine (ditetradec-7-enoyl, n-C14:1) + H2O => 1-Acyl-sn-glycero-3-phosphoethanolamine (n-C14:1) + tetradecenoate (n-C14:1) + H+  (periplasm)
   Genes: EC55989_4298

238. Lysophospholipase L1 (2-acylglycerophosphoethanolamine, n-C14:1) (periplasm)
   1-Acyl-sn-glycero-3-phosphoethanolamine (n-C14:1) + H2O => tetradecenoate (n-C14:1) + H+ + sn-Glycero-3-phosphoethanolamine  (periplasm)
   Genes: EC55989_0507

239. Phospholipase A2 (phosphatidylethanolamine, n-C16:0) (periplasm)
   H2O + phosphatidylethanolamine (dihexadecanoyl, n-C16:0) => Hexadecanoate (n-C16:0) + 1-Acyl-sn-glycero-3-phosphoethanolamine (n-C16:0) + H+  (periplasm)
   Genes: EC55989_4298

240. Lysophospholipase L1 (2-acylglycerophosphoethanolamine, n-C16:0) (periplasm)
   H2O + 1-Acyl-sn-glycero-3-phosphoethanolamine (n-C16:0) => Hexadecanoate (n-C16:0) + sn-Glycero-3-phosphoethanolamine + H+  (periplasm)
   Genes: EC55989_0507

241. Phospholipase A2 (phosphatidylethanolamine, n-C16:1) (periplasm)
   phosphatidylethanolamine (dihexadec-9enoyl, n-C16:1) + H2O => Hexadecenoate (n-C16:1) + 1-Acyl-sn-glycero-3-phosphoethanolamine (n-C16:1) + H+  (periplasm)
   Genes: EC55989_4298

242. Lysophospholipase L1 (2-acylglycerophosphoethanolamine, n-C16:1) (periplasm)
   1-Acyl-sn-glycero-3-phosphoethanolamine (n-C16:1) + H2O => Hexadecenoate (n-C16:1) + sn-Glycero-3-phosphoethanolamine + H+  (periplasm)
   Genes: EC55989_0507

243. Phospholipase A2 (phosphatidylethanolamine, n-C18:0) (periplasm)
   phosphatidylethanolamine (dioctadecanoyl, n-C18:0) + H2O => octadecanoate (n-C18:0) + 1-Acyl-sn-glycero-3-phosphoethanolamine (n-C18:0) + H+  (periplasm)
   Genes: EC55989_4298

244. Lysophospholipase L1 (2-acylglycerophosphoethanolamine, n-C18:0) (periplasm)
   1-Acyl-sn-glycero-3-phosphoethanolamine (n-C18:0) + H2O => octadecanoate (n-C18:0) + sn-Glycero-3-phosphoethanolamine + H+  (periplasm)
   Genes: EC55989_0507

245. Phospholipase A2 (phosphatidylethanolamine, n-C18:1) (periplasm)
   H2O + phosphatidylethanolamine (dioctadec-11-enoyl, n-C18:1) => octadecenoate (n-C18:1) + 1-Acyl-sn-glycero-3-phosphoethanolamine (n-C18:1) + H+  (periplasm)
   Genes: EC55989_4298

246. Lysophospholipase L1 (2-acylglycerophosphoethanolamine, n-C18:1) (periplasm)
   1-Acyl-sn-glycero-3-phosphoethanolamine (n-C18:1) + H2O => octadecenoate (n-C18:1) + H+ + sn-Glycero-3-phosphoethanolamine  (periplasm)
   Genes: EC55989_0507